Reactions with no subsystem in an organism or community that the file does not name
Subsystem of SRR9220472.asm1 (Gibbons-Lab/2021_microbiome_course_data), a genome-scale metabolic model of an organism or community that the file does not name. It holds 46 reactions and 29 genes.

reaction | equation | compartment | EC | gene rule | PMID
Aryl alcohol dehydrogenase | NADH + Phenylacetaldehyde <=> NAD+ + Phenylethyl alcohol | cytosol | - | k141_7_381 | -
Acetyl diaminopimelate deacetylase | N6 Acetyl LL 2 6 diaminoheptanedioate + H2O + H+ => LL-2,6-Diaminoheptanedioate + Acetate | cytosol | - | k141_15_20 | -
Metb1 (rev) | O Acetyl L homoserine + L-Cysteine <=> Acetate + L-Cystathionine + H+ | cytosol | - | k141_7_40 | -
Phosphomethylpyrimidine synthase | 5-amino-1-(5-phospho-D-ribosyl)imidazole + S-Adenosyl-L-methionine => 4-Amino-2-methyl-5-phosphomethylpyrimidine + Carbon monoxide + 5'-Deoxyadenosine + Formate + H+ + L-Methionine | cytosol | - | k141_7_339 | -
4-amino-5-hydroxymethyl-2-methylpyrimidine 5-phosphotransferase (ATP) | 4-Amino-2-methyl-5-phosphomethylpyrimidine + ATP => 2-Methyl-4-amino-5-hydroxymethylpyrimidine diphosphate + ADP + H+ | cytosol | - | - | -
Biomass reaction | 0.000223 10-Formyltetrahydrofolate + 0.513689 L-Alanine + 0.000223 S-Adenosyl-L-methionine + 0.295792 L-Arginine + 0.241055 L-Asparagine + 0.241055 L-Aspartate + 54.1248 ATP + 0.005205 Calcium + 0.005205 Chloride + 0.000576 CoA + 0.0001 Co2+ + 0.133508 CTP + 0.000709 Copper + 0.09158 L-Cysteine + 0.026166 DATP + 0.027017 DCTP + 0.027017 DGTP + 0.026166 DTTP + 0.000223 FAD + 0.006715 Fe2+ + 0.007808 Iron (Fe3+) + 0.26316 L-Glutamine + 0.26316 L-Glutamate + 0.612638 Glycine + 0.215096 GTP + 48.6015 H2O + 0.094738 L-Histidine + 0.290529 L-Isoleucine + 0.195193 Potassium + 0.450531 L-Leucine + 0.343161 L-Lysine + 0.153686 L-Methionine + 0.008675 Magnesium + 0.000223 5,10-Methylenetetrahydrofolate + 0.000691 Manganese + 0.0001 Menaquinol 8 + 0.001831 NAD+ + 0.000447 NADP+ + 0.185265 L-Phenylalanine + 0.221055 L-Proline + 0.000223 Pyridoxal 5'-phosphate + 0.000223 Riboflavin C17H20N4O6 + 0.215792 L-Serine + 0.004338 Sulfate + 0.000223 5,6,7,8-Tetrahydrofolate + 0.000223 Thiamine diphosphate + 0.253687 L-Threonine + 0.056843 L-Tryptophan + 0.137896 L-Tyrosine + 0.1 Undecaprenyl-diphospho-N-acetylmuramoyl-(N-acetylglucosamine)-L-ala-D-glu-meso-2,6-diaminopimeloyl-D-ala-D-ala + 0.144104 UTP + 0.423162 L-Valine + 0.000341 Zinc => 53.95 ADP + 53.95 H+ + 53.9457 Phosphate + 0.773903 Diphosphate | cytosol | - | - | -
Phosphoribosylaminoimidazole carboxylase | 5-amino-1-(5-phospho-D-ribosyl)imidazole + ATP + CO2 + H2O => 5-Carboxyamino-1-(5-phospho-D-ribosyl)imidazole + ADP + 2 H+ + Phosphate | cytosol | - | k141_7_52 | -
Phosphoribosylaminoimidazole carboxymutase | 5-Carboxyamino-1-(5-phospho-D-ribosyl)imidazole => 5-amino-1-(5-phospho-D-ribosyl)imidazole-4-carboxylate | cytosol | - | k141_7_51 | -
Anthranilate synthase (NH3) | Chorismate + Ammonia => Anthranilate + H2O + Pyruvate | cytosol | - | k141_20_36 and k141_7_461 | -
Pyruvate acetaldehydetransferase (decarboxylating) | 2 H+ + Pyruvate + Thiamine diphosphate => 2-(alpha-Hydroxyethyl)thiamine diphosphate + CO2 | cytosol | - | k141_20_235 and k141_20_236 | -
2-aceto-2-hydroxybutanoate synthase | 2-(alpha-Hydroxyethyl)thiamine diphosphate + 2-Oxobutanoate => (S)-2-Aceto-2-hydroxybutanoate + H+ + Thiamine diphosphate | cytosol | - | k141_20_235 and k141_20_236 | -
PDC | 2-(alpha-Hydroxyethyl)thiamine diphosphate <=> Acetaldehyde + Thiamine diphosphate | cytosol | - | - | -
Acetolactate synthase | 2-(alpha-Hydroxyethyl)thiamine diphosphate + Pyruvate => (S)-2-Acetolactate + H+ + Thiamine diphosphate | cytosol | - | k141_20_235 and k141_20_236 | -
L-asparaginase | L-Asparagine + H2O => L-Aspartate + H+ + Ammonia | cytosol | - | k141_15_211 | -
CTP synthase (NH3) | ATP + Ammonia + UTP => ADP + CTP + H+ + Phosphate | cytosol | - | k141_7_274 | -
Cysteine lyase (nadph) | L-Cysteine + H+ + NADPH => L-Alanine + Hydrogen sulfide + NADP+ | cytosol | - | k141_7_279 | -
Diaminohydroxyphosphoribosylaminopyrimidine deaminase | 2 5 Diamino 6 hydroxy 4 5 phosphoribosylamino pyrimidine + H2O => 5-Amino-6-(5'-phosphoribosylamino)uracil + Ammonia | cytosol | - | k141_20_447 | -
FGFT | N2-Formyl-N1-(5-phospho-D-ribosyl)glycinamide + 2 H+ + 5,6,7,8-Tetrahydrofolate => N1-(5-Phospho-D-ribosyl)glycinamide + H2O + 5,10-Methenyltetrahydrofolate | cytosol | - | k141_7_68 | -
Flavodoxin reductase (NADPH) | Flavodoxin (oxidized) - obsolete + H+ + NADPH => Flavodoxin (reduced) - obsolete + NADP+ | cytosol | 1.19.1.1 | - | -
Aldose 1 epimerase | D-Galactose <=> Alpha D galactose | cytosol | - | - | -
Galactokinase | Alpha D galactose + ATP => ADP + Alpha-D-Galactose 1-phosphate + H+ | cytosol | - | k141_17_44 | -
Glutamine synthetase | ATP + L-Glutamate + Ammonia => ADP + L-Glutamine + Phosphate | cytosol | - | k141_7_530 | -
Glutamyl tRNA synthetase | ATP + L-Glutamate + TRNA (Glu) => AMP + L-Glutamyl-tRNA(Glu) + Diphosphate | cytosol | - | k141_20_195 | -
Glycine oxidase | Glycine + H2O + O2 => Glyoxylate + Hydrogen peroxide + H+ + Ammonia | cytosol | - | k141_20_89 | -
Glutaredoxin reductase | Glutaredoxin (oxidized) + 2 Reduced glutathione => Glutaredoxin (reduced) + Oxidized glutathione | cytosol | 1.8.4.2 | - | -
Carboxylic acid dissociation | H+ + Bicarbonate <=> Carbonic acid | cytosol | - | none (spontaneous) | -
Histidinol dehydrogenase | L-Histidinol + NAD+ => 2 H+ + L-Histidinal + NADH | cytosol | - | k141_15_161 | -
Histidinal dehydrogenase | H2O + L-Histidinal + NAD+ => H+ + L-Histidine + NADH | cytosol | - | k141_15_161 | -
Hydroxymethylbilane synthase | H2O + 4 Porphobilinogen => 4 H+ + Hydroxymethylbilane + 4 Ammonia | cytosol | - | - | -
2C-methyl-D-erythritol 2,4 cyclodiphosphate dehydratase (FRDX) | 2-C-methyl-D-erythritol 2,4-cyclodiphosphate + 2 Reduced ferredoxin + H+ => 2 Oxidized ferredoxin + 1-hydroxy-2-methyl-2-(E)-butenyl 4-diphosphate + H2O | cytosol | - | k141_15_196 | -
NADH peroxidase | Hydrogen peroxide + H+ + NADH => 2 H2O + NAD+ | cytosol | 1.11.1.1 | k141_9_31 or (k141_9_30 and k141_9_31) | -
Prenyl transferase | Farnesyl diphosphate + 4 Isopentenyl diphosphate => All-trans-Heptaprenyl diphosphate + 4 Diphosphate | cytosol | - | k141_15_49 | -
L-threonine deaminase | L-Threonine => 2-Oxobutanoate + H+ + Ammonia | cytosol | - | k141_11_4 | -
Tryptophan synthase | C'-(3-Indolyl)-glycerol 3-phosphate => Glyceraldehyde 3-phosphate + Indole | cytosol | - | k141_7_459 and k141_7_460 | -
Tryptophan synthase | Indole + L-Serine <=> H2O + L-Tryptophan | cytosol | - | k141_7_459 and k141_7_460 | -
Aromatic amino acid aminotransferase phenylalanine | Indolepyruvate + L-Phenylalanine <=> Phenylpyruvate + L-Tryptophan | cytosol | - | k141_9_19 | -
Aromatic amino acid aminotransferase phenylalanine | 4-Methyl-2-oxopentanoate + L-Phenylalanine <=> L-Leucine + Phenylpyruvate | cytosol | - | k141_9_19 | -
Aromatic amino acid aminotransferase tryptophan | 4-Methyl-2-oxopentanoate + L-Tryptophan <=> Indolepyruvate + L-Leucine | cytosol | - | k141_9_19 | -
Aromatic amino acid aminotransferase tryptophan | (S)-3-Methyl-2-oxopentanoate + L-Tryptophan <=> L-Isoleucine + Indolepyruvate | cytosol | - | k141_9_19 | -
Aromatic amino acid aminotransferase phenylalanine | (S)-3-Methyl-2-oxopentanoate + L-Phenylalanine <=> L-Isoleucine + Phenylpyruvate | cytosol | - | k141_9_19 | -
Aromatic amino acid aminotransferase tyrosine | (S)-3-Methyl-2-oxopentanoate + L-Tyrosine <=> 3-(4-Hydroxyphenyl)pyruvate + L-Isoleucine | cytosol | - | k141_9_19 | -
Aromatic amino acid aminotransferase tyrosine | 4-Methyl-2-oxopentanoate + L-Tyrosine <=> 3-(4-Hydroxyphenyl)pyruvate + L-Leucine | cytosol | - | k141_9_19 | -
Aromatic amino acid aminotransferase tyrosine | Phenylpyruvate + L-Tyrosine <=> 3-(4-Hydroxyphenyl)pyruvate + L-Phenylalanine | cytosol | - | k141_9_19 | -
Aromatic amino acid aminotransferase tyrosine | Indolepyruvate + L-Tyrosine <=> 3-(4-Hydroxyphenyl)pyruvate + L-Tryptophan | cytosol | - | k141_9_19 | -
L-phenylalanine oxidoreductase (decarboxylating) | O2 + L-Phenylalanine => CO2 + H2O + 2 Phenylacetamide | cytosol | - | - | -
Amidase | H2O + 2 Phenylacetamide => H+ + Ammonia + Phenylacetic acid | cytosol | - | k141_18_51 | -